Cysteine and methionine metabolism - Vibrio cholerae O27 10432-62
KEGG pathway vcz00270
Organism: Vibrio cholerae O27 10432-62 (Prokaryotes > Bacteria > other Gammaproteobacteria > Vibrio)
The steps and any description are KEGG's general ones. This genome's genes are matched to them by orthology.
Class: Metabolism > Amino acid metabolism

Cysteine and methionine are sulfur-containing amino acids. Cysteine is synthesized from serine through different pathways in different organism groups. In bacteria and plants, cysteine is converted from serine (via acetylserine) by transfer of hydrogen sulfide. In animals, methionine-derived homocysteine is used as sulfur source and its condensation product with serine (cystathionine) is converted to cysteine. Cysteine is metabolized to pyruvate in multiple routes. Methionine is an essential amino acid, which animals cannot synthesize. In bacteria and plants, methionine is synthesized from aspartate. S-Adenosylmethionine (SAM), synthesized from methionine and ATP, is a methyl group donor in many important transfer reactions including DNA methylation for regulation of gene expression. SAM may also be used to regenerate methionine in the methionine salvage pathway.

Methionine biosynthesis, aspartate => homoserine => methionine (module M00017, complete in this genome)
Step 1: L-Aspartate => 4-Phospho-L-aspartate. ATP + L-Aspartate <=> ADP + 4-Phospho-L-aspartate (R00480, EC 2.7.2.4). Catalysed by aspartate kinase: VAB027_363, VAB027_3440, VAB027_3303; bifunctional aspartokinase / homoserine dehydrogenase 1: VAB027_2994; bifunctional aspartokinase / homoserine dehydrogenase 2: VAB027_212.
Step 2: 4-Phospho-L-aspartate => L-Aspartate 4-semialdehyde. L-Aspartate 4-semialdehyde + Orthophosphate + NADP+ <=> 4-Phospho-L-aspartate + NADPH + H+ (R02291, EC 1.2.1.11). Catalysed by aspartate-semialdehyde dehydrogenase: asd (VAB027_2672), asd (VAB027_2741).
Step 3: L-Aspartate 4-semialdehyde <=> L-Homoserine. L-Homoserine + NAD+ <=> L-Aspartate 4-semialdehyde + NADH + H+ (R01773, EC 1.1.1.3). Catalysed by bifunctional aspartokinase / homoserine dehydrogenase 1: VAB027_2994; bifunctional aspartokinase / homoserine dehydrogenase 2: VAB027_212. Alternatively: L-Homoserine + NADP+ <=> L-Aspartate 4-semialdehyde + NADPH + H+ (R01775, EC 1.1.1.3). Catalysed by bifunctional aspartokinase / homoserine dehydrogenase 1: VAB027_2994; bifunctional aspartokinase / homoserine dehydrogenase 2: VAB027_212.
Step 4: L-Homoserine <=> O-Succinyl-L-homoserine. Succinyl-CoA + L-Homoserine <=> CoA + O-Succinyl-L-homoserine (R01777, EC 2.3.1.46). Catalysed by homoserine O-succinyltransferase/O-acetyltransferase: metA (VAB027_2259).
Step 5: O-Succinyl-L-homoserine => L-Cystathionine. O-Succinyl-L-homoserine + L-Cysteine <=> L-Cystathionine + Succinate (R03260, EC 2.5.1.48). Catalysed by cystathionine gamma-synthase: metB (VAB027_213).
Step 6: From the product of step 3: L-Homoserine => O-Phospho-L-homoserine. ATP + L-Homoserine <=> ADP + O-Phospho-L-homoserine (R01771, EC 2.7.1.39). Catalysed by homoserine kinase: thrB (VAB027_2993).
Step 7: O-Phospho-L-homoserine => L-Cystathionine. Reaction R13363. No gene is listed for this step.
Step 8: L-Cystathionine => L-Homocysteine. L-Cystathionine + H2O <=> L-Homocysteine + Ammonia + Pyruvate (R01286, EC 4.4.1.13). Catalysed by cysteine-S-conjugate beta-lyase: metC (VAB027_2318).
Step 9: L-Homocysteine => L-Methionine. 5-Methyltetrahydrofolate + L-Homocysteine <=> Tetrahydrofolate + L-Methionine (R00946, EC 2.1.1.13). Catalysed by 5-methyltetrahydrofolate--homocysteine methyltransferase: metH (VAB027_3441). Alternatively: 5-Methyltetrahydropteroyltri-L-glutamate + L-Homocysteine <=> Tetrahydropteroyltri-L-glutamate + L-Methionine (R04405, EC 2.1.1.14). Catalysed by 5-methyltetrahydropteroyltriglutamate--homocysteine methyltransferase: metE (VAB027_2350).

Cysteine biosynthesis, serine => cysteine (module M00021, complete in this genome)
Step 1: L-Serine <=> O-Acetyl-L-serine. L-Serine + Acetyl-CoA <=> O-Acetyl-L-serine + CoA (R00586, EC 2.3.1.30). Catalysed by serine O-acetyltransferase: VAB027_1610, VAB027_1615, cysE (VAB027_243).
Step 2: O-Acetyl-L-serine + Hydrogen sulfide => L-Cysteine. O-Acetyl-L-serine + Hydrogen sulfide <=> L-Cysteine + Acetate (R00897, EC 2.5.1.47). Catalysed by cysteine synthase: VAB027_1745, cysK (VAB027_1656).

Cysteine biosynthesis, methionine => cysteine (module M00609, partly present)
Step 1: L-Methionine => S-Adenosyl-L-methionine. Orthophosphate + Diphosphate + S-Adenosyl-L-methionine <=> ATP + L-Methionine + H2O (R00177, EC 2.5.1.6). Catalysed by S-adenosylmethionine synthetase: metK (VAB027_3351).
Step 2: S-Adenosyl-L-methionine => S-Adenosyl-L-homocysteine. Reaction R10404. No gene is listed for this step.
Step 3: S-Adenosyl-L-homocysteine => S-Ribosyl-L-homocysteine. S-Adenosyl-L-homocysteine + H2O <=> S-Ribosyl-L-homocysteine + Adenine (R00194, EC 3.2.2.9). Catalysed by adenosylhomocysteine nucleosidase: mtnN (VAB027_3008).
Step 4: S-Ribosyl-L-homocysteine => L-Homocysteine. S-Ribosyl-L-homocysteine <=> (S)-4,5-Dihydroxypentane-2,3-dione + L-Homocysteine (R01291, EC 4.4.1.21). Catalysed by S-ribosylhomocysteine lyase: VAB027_3286.
Step 5: L-Homocysteine => L-Cystathionine. Reaction R10305. No gene is listed for this step.
Step 6: L-Cystathionine <=> L-Cysteine. Reaction R01001. No gene is listed for this step.

Further reactions
  5'-Methylthioadenosine => 5-Methylthio-D-ribose. 5'-Methylthioadenosine + H2O <=> Adenine + 5-Methylthio-D-ribose (R01401, EC 3.2.2.9). Catalysed by adenosylhomocysteine nucleosidase: mtnN.
  5'-Methylthioadenosine => S-Methyl-5-thio-D-ribose 1-phosphate. 5'-Methylthioadenosine + Orthophosphate <=> Adenine + S-Methyl-5-thio-D-ribose 1-phosphate (R01402, EC 2.4.2.28). Catalysed by purine-nucleoside/S-methyl-5'-thioadenosine phosphorylase / adenosine deaminase: VAB027_3125.
  4-Methylthio-2-oxobutanoic acid => L-Methionine. 4-Methylthio-2-oxobutanoic acid + L-Glutamate <=> L-Methionine + 2-Oxoglutarate (R07396, EC 2.6.1.57). Catalysed by aromatic-amino-acid transaminase: VAB027_1970.
  Methanethiol => L-Methionine. O-Acetyl-L-homoserine + Methanethiol <=> L-Methionine + Acetate (R00651, EC 2.5.1.49). Catalysed by O-acetylhomoserine (thiol)-lyase: VAB027_1227.
  5'-Methylthioadenosine => 5'-S-Methyl-5'-thioinosine. 5'-Methylthioadenosine + H2O <=> 5'-S-Methyl-5'-thioinosine + Ammonia (R09660, EC 3.5.4.31). Catalysed by 5-methylthioadenosine/S-adenosylhomocysteine deaminase: VAB027_2064.
  S-Inosyl-L-homocysteine => S-Adenosyl-L-homocysteine. S-Adenosyl-L-homocysteine + H2O <=> S-Inosyl-L-homocysteine + Ammonia (R00193, EC 3.5.4.28). Catalysed by 5-methylthioadenosine/S-adenosylhomocysteine deaminase: VAB027_2064.
  L-Homoserine => O-Acetyl-L-homoserine. Acetyl-CoA + L-Homoserine <=> CoA + O-Acetyl-L-homoserine (R01776, EC 2.3.1.31). Catalysed by homoserine O-succinyltransferase/O-acetyltransferase: metA.
  O-Acetyl-L-homoserine => L-Homocysteine. O-Acetyl-L-homoserine + Hydrogen sulfide <=> L-Homocysteine + Acetate (R01287, EC 2.5.1.49). Catalysed by O-acetylhomoserine (thiol)-lyase: VAB027_1227.
  O-Acetyl-L-homoserine => L-Homocysteine. O-Acetyl-L-homoserine + Thiosulfate + Thioredoxin + H+ <=> L-Homocysteine + Sulfite + Thioredoxin disulfide + Acetate (R02026). Catalysed by cystathionine gamma-synthase: metB; O-acetylhomoserine (thiol)-lyase: VAB027_1227.
  O-Acetyl-L-homoserine => L-Cystathionine. O-Acetyl-L-homoserine + L-Cysteine <=> L-Cystathionine + Acetate (R03217, EC 2.5.1.48). Catalysed by cystathionine gamma-synthase: metB.
  O-Succinyl-L-homoserine => 2-Oxobutanoate. O-Succinyl-L-homoserine + H2O <=> 2-Oxobutanoate + Succinate + Ammonia (R00999, EC 2.5.1.48). Catalysed by cystathionine gamma-synthase: metB.
  2-Oxobutanoate <=> (S)-2-Aminobutanoate. (S)-2-Aminobutanoate + 2-Oxoglutarate <=> 2-Oxobutanoate + L-Glutamate (R10991, EC 2.6.1.42). Catalysed by branched-chain amino acid aminotransferase: ilvE (VAB027_18).
  (S)-2-Aminobutanoate => gamma-L-Glutamyl-L-2-aminobutyrate. ATP + L-Glutamate + (S)-2-Aminobutanoate <=> ADP + Orthophosphate + gamma-L-Glutamyl-L-2-aminobutyrate (R10993, EC 6.3.2.2). Catalysed by glutamate---cysteine ligase: gshA (VAB027_3287).
  gamma-L-Glutamyl-L-2-aminobutyrate => Ophthalmate. ATP + gamma-L-Glutamyl-L-2-aminobutyrate + Glycine <=> ADP + Orthophosphate + Ophthalmate (R10994, EC 6.3.2.3). Catalysed by glutathione synthase: gshB (VAB027_3355).
  O-Succinyl-L-homoserine => L-Homocysteine. O-Succinyl-L-homoserine + Hydrogen sulfide <=> L-Homocysteine + Succinate (R01288, EC 2.5.1.48). Catalysed by cystathionine gamma-synthase: metB.
  L-Cysteine <=> Pyruvate. L-Cysteine + H2O <=> Hydrogen sulfide + Pyruvate + Ammonia (R00782, EC 4.4.1.13). Catalysed by cysteine-S-conjugate beta-lyase: metC.
  3-Sulfino-L-alanine => 3-Sulfinylpyruvate. 3-Sulfino-L-alanine + 2-Oxoglutarate <=> 3-Sulfinylpyruvate + L-Glutamate (R02619, EC 2.6.1.1). Catalysed by aspartate aminotransferase: VAB027_645.
  Mercaptopyruvate => Pyruvate. Mercaptopyruvate + Thioredoxin <=> Hydrogen sulfide + Pyruvate + Thioredoxin disulfide (R03105, EC 2.8.1.2). Catalysed by thiosulfate/3-mercaptopyruvate sulfurtransferase: VAB027_546.
  L-Cysteine <=> Mercaptopyruvate. L-Cysteine + 2-Oxoglutarate <=> Mercaptopyruvate + Glutamate (R00896, EC 2.6.1.1). Catalysed by aspartate aminotransferase: VAB027_645.
  L-Cysteate <=> 3-Sulfopyruvate. L-Cysteate + 2-Oxoglutarate <=> 3-Sulfopyruvate + L-Glutamate (R02433, EC 2.6.1.1). Catalysed by aspartate aminotransferase: VAB027_645.
  L-Cysteine <=> D-Cysteine (R00903, EC 5.1.1.10). Catalysed by amino-acid racemase: alr (VAB027_1988).
  L-Cystine => Thiocysteine. L-Cystine + H2O <=> Pyruvate + Ammonia + Thiocysteine (R02408, EC 4.4.1.13). Catalysed by cysteine-S-conjugate beta-lyase: metC.
  L-Serine => Dehydroalanine. L-Serine <=> Dehydroalanine + H2O (R00590, EC 4.3.1.17). Catalysed by L-serine dehydratase: VAB027_1976.
  O-Phospho-L-serine <=> 3-Phosphonooxypyruvate. O-Phospho-L-serine + 2-Oxoglutarate <=> 3-Phosphonooxypyruvate + L-Glutamate (R04173, EC 2.6.1.52). Catalysed by phosphoserine aminotransferase: serC (VAB027_1839).
  3-Phosphonooxypyruvate <=> 3-Phospho-D-glycerate. 3-Phospho-D-glycerate + NAD+ <=> 3-Phosphonooxypyruvate + NADH + H+ (R01513, EC 1.1.1.95). Catalysed by D-3-phosphoglycerate dehydrogenase / 2-oxoglutarate reductase: VAB027_536, VAB027_3105.
  O-Phospho-L-serine => L-Cysteine. O-Phospho-L-serine + Hydrogen sulfide <=> L-Cysteine + Orthophosphate (R07274, EC 2.5.1.47). Catalysed by cysteine synthase: VAB027_1745, cysK.
  O-Acetyl-L-serine => S-Sulfo-L-cysteine. O-Acetyl-L-serine + Thiosulfate <=> S-Sulfo-L-cysteine + Acetate (R03132, EC 2.5.1.144). Catalysed by S-sulfo-L-cysteine synthase (O-acetyl-L-serine-dependent): cysM (VAB027_3312).
  L-Methionine S-oxide => L-Methionine. L-Methionine + Thioredoxin disulfide + H2O <=> L-Methionine S-oxide + Thioredoxin (R02025, EC 1.8.4.14). Catalysed by L-methionine (R)-S-oxide reductase: VAB027_2145.
  (2R)-3-Sulfolactate <=> 3-Sulfopyruvate. (2R)-3-Sulfolactate + NAD+ <=> 3-Sulfopyruvate + NADH + H+ (R07136, EC 1.1.1.37). Catalysed by malate dehydrogenase: mdh (VAB027_3399).

Modules complete in this genome
  Cysteine biosynthesis, serine => cysteine (M00021)
  Methionine biosynthesis, aspartate => homoserine => methionine (M00017)
